UTI89 (PaulineGHG/aucomana): cytochrome c biogenesis (system I type)
Organism: an organism or community that the file does not name
3 reactions and 3 genes.

1. cytochrome c biogenesis, possible subunit of a heme lyase (RXN-21407)
   protoheme [cytosol] + a CcmCDE complex [cytosol] + an oxidized unknown electron carrier [cytosol] + H+ [cytosol] => a heme(III)-bound CcmCDE complex [extracellular] + a reduced unknown one electron carrier [cytosol]
   Genes: UTI89_C2475

2. RXN-21422
   an apo-[c-type cytochrome] with reduced L-cysteine residues + a CcmH protein with an internal disulfide bridge => an apo-[c-type cytochrome]--CcmH disulfide  (cytosol)
   Genes: UTI89_C2472

3. RXN-21423
   an apo-[c-type cytochrome]--CcmH disulfide + a heme(III)-bound CcmE protein => a CcmE-[c-type cytochrome--CcmH disulfide] complex  (cytosol)
   Genes: UTI89_C2474

Genes: UTI89_C2475, UTI89_C2472, UTI89_C2474